2015_10_06_model (marichards/methanococcus): Transport
Organism: an organism or community that the file does not name
45 reactions and 71 genes.

1. Orthophosphate-ABC transport (rxn05145[c0]), EC 3.6.3.27, 3.A.1.7.-, 7.3.2.1
   H2O [cytosol] + ATP [cytosol] + Phosphate [extracellular space] => H+ [cytosol] + 2 Phosphate [cytosol] + ADP [cytosol]
   Genes: mmp1098 and (mmp0345 or mmp1095) and mmp1097 and mmp1096 and mmp1099

2. potassium transport out via proton antiport (rxn05596[c0]), EC 2.A.37.-.-
   H+ [extracellular space] + K+ [cytosol] <=> H+ [cytosol] + K+ [extracellular space]
   Genes: mmp0027 or mmp0484 or mmp1430 or mmp1599

3. Nitrate-ABC transport (rxn05171[c0]), EC 3.6.3.26, 7.3.2.e
   H2O [cytosol] + ATP [cytosol] + Nitrate [extracellular space] => H+ [cytosol] + Phosphate [cytosol] + ADP [cytosol] + Nitrate [cytosol]
   Genes: mmp1260 or mmp1197 or mmp1198

4. Na+:proline symport (rxn05221[c0])
   Na+ [extracellular space] + L-Proline [extracellular space] <=> Na+ [cytosol] + L-Proline [cytosol]
   Genes: (mmp1700 or mmp0220) or mmp0221

5. L-Proline-ABC transport (rxn05165[c0]), EC 3.6.3.22
   H2O [cytosol] + ATP [cytosol] + L-Proline [extracellular space] => H+ [cytosol] + Phosphate [cytosol] + ADP [cytosol] + L-Proline [cytosol]
   Genes: mmp0866 or mmp0867 or mmp0868

6. Taurine-ABC transport (rxn05172[c0]), EC 3.6.3.36, 3.A.1.17.-
   H2O [cytosol] + ATP [cytosol] + Taurine [extracellular space] => H+ [cytosol] + Phosphate [cytosol] + ADP [cytosol] + Taurine [cytosol]
   Genes: mmp1260 or mmp1197 or mmp1198

7. PIt8 (rxn05313[c0]), EC 2.A.58.-.-
   Phosphate [extracellular space] + 3 Na+ [extracellular space] <=> Phosphate [cytosol] + 3 Na+ [cytosol]
   Genes: mmp0666

8. L-Glutamine-ABC transport (rxn05155[c0]), EC 3.6.3.21, 7.4.2.1
   H2O [cytosol] + ATP [cytosol] + L-Glutamine [extracellular space] => H+ [cytosol] + Phosphate [cytosol] + ADP [cytosol] + L-Glutamine [cytosol]
   Genes: mmp1224 or mmp0229 or mmp0455

9. Betaine-ABC transport (rxn05181[c0]), EC 3.A.1.12.-
   H2O [cytosol] + ATP [cytosol] + BET [extracellular space] => H+ [cytosol] + Phosphate [cytosol] + ADP [cytosol] + BET [cytosol]
   Genes: mmp0866 or mmp0867 or mmp0868

10. Hypoxanthine ion-coupled transport (rxn05201[c0])
   H+ [extracellular space] + HYXN [extracellular space] <=> H+ [cytosol] + HYXN [cytosol]
   Genes: mmp0681 or mmp0689

11. iron (II) transport via ABC system (rxn05555[c0])
   H2O [cytosol] + ATP [cytosol] + Fe2+ [extracellular space] => H+ [cytosol] + Phosphate [cytosol] + ADP [cytosol] + Fe2+ [cytosol]
   Genes: mmp0630

12. chlorideion transport out via diffusion (rxn10473[c0])
   Cl- [extracellular space] <=> Cl- [cytosol]

13. formate transport in via proton symport (rxn05559[c0])
   H+ [extracellular space] + Formate [extracellular space] <=> H+ [cytosol] + Formate [cytosol]
   Genes: mmp1301

14. cytosine transport in via proton symport (rxn05527[c0])
   H+ [extracellular space] + Cytosine [extracellular space] <=> H+ [cytosol] + Cytosine [cytosol]
   Genes: mmp0789

15. Proton sodium antiport (rxn05209[c0])
   2 H+ [cytosol] + Na+ [extracellular space] <=> 2 H+ [extracellular space] + Na+ [cytosol]
   Genes: mmp0100 or mmp0587 or mmp0679 or mmp0707 or mmp0864

16. Uracil ion-coupled transport (rxn05197[c0]), EC 2.A.40.-.-
   H+ [extracellular space] + Uracil [extracellular space] <=> H+ [cytosol] + Uracil [cytosol]
   Genes: mmp0681 or mmp0689

17. Thiamin-ABC transport (rxn05177[c0]), EC 7.6.2.p
   H2O [cytosol] + ATP [cytosol] + Thiamin [extracellular space] => H+ [cytosol] + Phosphate [cytosol] + ADP [cytosol] + Thiamin [cytosol]
   Genes: mmp0110 or mmp1518

18. Urea transport via facilitate diffusion (rxn05667[c0])
   Urea [extracellular space] <=> Urea [cytosol]

19. Fe3+-ABC transport (rxn05195[c0]), EC 3.6.3.30, 7.2.2.e
   H2O [cytosol] + ATP [cytosol] + fe3 [extracellular space] => H+ [cytosol] + Phosphate [cytosol] + ADP [cytosol] + fe3 [cytosol]
   Genes: (mmp0108 and mmp0109 and mmp0110) or (mmp0196 and mmp0197 and mmp0198) or (mmp1181 and mmp1182 and mmp1183)

20. H2Ot5 (rxn05319[c0])
   H2O [cytosol] => H2O [extracellular space]

21. CO2 transport via diffusion (rxn05467[c0])
   CO2 [extracellular space] <=> CO2 [cytosol]

22. NMN permease (rxn10181[c0])
   Nicotinamide ribonucleotide [extracellular space] => Nicotinamide ribonucleotide [cytosol]

23. Copper transport via ABC system (rxn10481[c0])
   H2O [cytosol] + ATP [cytosol] + Cu2+ [extracellular space] => H+ [cytosol] + Phosphate [cytosol] + ADP [cytosol] + Cu2+ [cytosol]
   Genes: mmp1165 or mmp1641

24. calcium efflux  via ABC system (rxn05513[c0]), EC 3.6.3.-, 3.6.3.8, 7.2.2.h
   H+ [cytosol] + Phosphate [cytosol] + ADP [cytosol] + Ca2+ [extracellular space] => H2O [cytosol] + ATP [cytosol] + Ca2+ [cytosol]
   Genes: mmp0510 or mmp0720

25. Ammonia transport via diffusion (rxn05466[c0])
   NH3 [extracellular space] => NH3 [cytosol]
   Genes: mmp0068 and mmp0065

26. Acetate transport (rxn10904[c0])
   Acetate [extracellular space] <=> Acetate [cytosol]

27. L-Alanine permease (rxn05215[c0])
   Na+ [extracellular space] + L-Alanine [extracellular space] <=> L-Alanine [cytosol] + Na+ [cytosol]
   Genes: mmp1511

28. D-Alanine permease (rxn13660[c0])
   Na+ [extracellular space] + D-Alanine [extracellular space] <=> D-Alanine [cytosol] + Na+ [cytosol]
   Genes: mmp1511

29. Nitrogen exchange, diffusion (rxn10577[c0])
   N2 [extracellular space] <=> N2 [cytosol]

30. h2s transport (diffusion) (rxn10541[c0])
   H2S [extracellular space] <=> H2S [cytosol]

31. Nickel-ABC transport (rxn05174[c0]), EC 3.6.3.24, 7.2.2.i
   H2O [cytosol] + ATP [cytosol] + Ni2+ [extracellular space] => H+ [cytosol] + Phosphate [cytosol] + ADP [cytosol] + Ni2+ [cytosol]

32. CO transporter via diffusion (rxn10480[c0])
   CO [cytosol] <=> CO [extracellular space]

33. ATP-Dependent Molybdenum transport (Mot)
   H2O [cytosol] + ATP [cytosol] + Molybdenum [extracellular space] <=> H+ [cytosol] + Phosphate [cytosol] + ADP [cytosol] + Molybdenum [cytosol]
   Genes: (mmp0205 and mmp0206 and mmp0207) or (mmp0504 and mmp0505 and mmp0506) or (mmp0514 and mmp0515 and mmp0516) or (mmp1650 and mmp1651 and mmp1652)

34. Tetrasaccharide flippase (TSf)
   Lipid tetrasaccharide Thr[c0] [cytosol] <=> Lipid tetrasaccharide Thr[e0] [extracellular space]

35. indole-3-acetate transport via proton symport (rxn10560[c0])
   H+ [cytosol] + Indoleacetate [cytosol] <=> H+ [extracellular space] + Indoleacetate [extracellular space]

36. Hydroxyphenylacetate transport via proton symport (rxn10559[c0])
   H+ [extracellular space] + 4-Hydroxyphenylacetate [extracellular space] <=> H+ [cytosol] + 4-Hydroxyphenylacetate [cytosol]

37. Phenylacetate transport via proton symport (rxn10587[c0])
   H+ [extracellular space] + PACT [extracellular space] <=> H+ [cytosol] + PACT [cytosol]

38. calcium transport via ABC system (rxn10447[c0]), EC 3.6.3.-
   H2O [cytosol] + ATP [cytosol] + Ca2+ [extracellular space] => H+ [cytosol] + Phosphate [cytosol] + ADP [cytosol] + Ca2+ [cytosol]
   Genes: mmp0520 or mmp0710

39. Selenate transport (SEt)
   Selenate [extracellular space] <=> Selenate [cytosol]

40. Hydrogen transport via diffusion (rxn10542[c0])
   H2 [extracellular space] <=> H2 [cytosol]

41. Methane transport via diffusion (rxn10471[c0])
   Methane [extracellular space] <=> Methane [cytosol]

42. magnesium transport in/out via permease (no H+) (rxn05616[c0]), EC 1.A.35.-.-
   Mg [cytosol] <=> Mg [extracellular space]
   Genes: mmp0711 or mmp1108

43. magnesium transport via ABC system (rxn10571[c0]), EC 3.6.3.2, 7.2.2.m
   H2O [cytosol] + Mg [extracellular space] + ATP [cytosol] => H+ [cytosol] + Mg [cytosol] + Phosphate [cytosol] + ADP [cytosol]

44. cobalt transport in/out via permease (no H+) (rxn10474[c0])
   Co2+ [cytosol] <=> Co2+ [extracellular space]
   Genes: mmp0711 or mmp1108

45. Cobalt-ABC transport (rxn05166[c0])
   H2O [cytosol] + ATP [cytosol] + Co2+ [extracellular space] => H+ [cytosol] + Phosphate [cytosol] + ADP [cytosol] + Co2+ [cytosol]
   Genes: (mmp0888 and mmp0886) or (mmp1482 and mmp1483 and mmp1484)

Genes: mmp0711, mmp1108, mmp1098, mmp0345, mmp1095, mmp1097, mmp1096, mmp1099, mmp0027, mmp0484, mmp1430, mmp1599, mmp1260, mmp1197, mmp1198, mmp1700, mmp0220, mmp0221, mmp0866, mmp0867, mmp0868, mmp0666, mmp1224, mmp0229, mmp0455, mmp0681, mmp0689, mmp0630, mmp1301, mmp0789, mmp0100, mmp0587, mmp0679, mmp0707, mmp0864, mmp0110, mmp1518, mmp0108, mmp0109, mmp0196, mmp0197, mmp0198, mmp1181, mmp1182, mmp1183, mmp1165, mmp1641, mmp0510, mmp0720, mmp0068, mmp0065, mmp1511, mmp0205, mmp0206, mmp0207, mmp0504, mmp0505, mmp0506, mmp0514, mmp0515, mmp0516, mmp1650, mmp1651, mmp1652, mmp0888, mmp0886, mmp1482, mmp1483, mmp1484, mmp0520, mmp0710